Xenobiotics metabolism in Salmonella enterica subsp enterica serovar Typhimurium str STm2
Subsystem of AGORA2 Salmonella enterica subsp enterica serovar Typhimurium str STm2, a genome-scale metabolic model of Salmonella enterica subsp enterica serovar Typhimurium str STm2, version 2.01. It holds 46 reactions and 38 genes.

reaction | equation | compartment | EC | gene rule | PMID
alcophosphamide:NAD+ oxidoreductase | Aldophosphamide + H+ + NADH <-> Alcophosphamide + NAD+ | cytosol | - | B572_RS05395 or B572_RS06650 or WP_000864924.1 or B572_RS04400 | -
2-carboxybenzaldehyde dehydrogenase | H2O + NAD+ + o-Formylbenzoic acid <-> 2 H+ + NADH + Phthalate | cytosol | - | WP_001289141.1 or WP_000799940.1 or B572_RS02560 | -
2-Hydroxy-6-oxo-6-(2-carboxyphenyl)-hexa-2,4-dienoate hydrolase | 2-Hydroxy-6-oxo-6-(2-carboxyphenyl)-hexa-2,4-dienoate + H2O <-> H+ + 2-Oxopent-4-enoate + Phthalate | cytosol | - | B572_RS09205 or WP_001098914.1 | -
2-Hydroxy-6-oxo-(2-aminophenyl)-hexa-2,4-dienoate benzoylhydrolase | 2-Hydroxy-6-oxo-(2-aminophenyl)-hexa-2,4-dienoate + H2O <-> anthranilate + H+ + 2-Oxopent-4-enoate | cytosol | - | WP_001098914.1 or B572_RS09205 | -
2-Hydroxy-6-oxo-octa-2,4-dienoate acylhydrolase | 2-Hydroxy-6-oxo-octa-2,4-dienoate + H2O <-> H+ + 2-Oxopent-4-enoate + Propionate | cytosol | - | B572_RS09205 or WP_001098914.1 | -
2-chloro-2,5-dihydro-5-oxofuran-2-acetate lyase | H+ + 2,3,5-Trichloro-cis,cis-muconate <-> Hydrochloric Acid + 2,5-Dichloro-carboxymethylenebut-2-en-4-olide | cytosol | - | WP_001129708.1 | -
3-Chloro-cis,cis-muconate cycloisomerisation | 3-Chloro-cis,cis-muconate + H+ <-> Hydrochloric Acid + 4-Carboxymethylenebut-2-en-4-olide | cytosol | - | WP_001129708.1 | -
2,5-Dichloro-cis,cis-muconate synthase | Hydrochloric Acid + trans-2-Chlorodienelactone <-> 2,5-Dichloro-cis,cis-muconate + H+ | cytosol | - | WP_001129708.1 | -
Dichloromethane chloride-lyase (chloride-hydrolysing) | Dichloromethane + H2O <-> 2 Hydrochloric Acid + formaldehyde | cytosol | - | WP_000281718.1 or B572_RS18785 or B572_RS08400 | -
formaldehyde:NAD+ oxidoreductase (mycothiol-formylating) | formaldehyde + Mycothiol + NAD+ <-> H+ + NADH + S-Formylmycothiol | cytosol | - | WP_001289141.1 or WP_000799940.1 or B572_RS02560 | -
cyclohexane-1,2-dione acylhydrolase (decyclizing) | 6-Oxohexanoate + H+ <-> Cyclohexan-1,2-dione + H2O | cytosol | - | B572_RS10000 | -
Cyanohydrin benzaldehyde-lyase | Cyanohydrin <-> hydrogen cyanide + Ketone | cytosol | - | WP_001186146.1 | -
cis-2-Chloro-4-carboxymethylenebut-2-en-1,4-olide cis-trans-isomerase | cis-2-Chlorodienelactone <-> trans-2-Chlorodienelactone | cytosol | - | B572_RS09995 or WP_000781183.1 | -
cis-3-Chloro-2-propene-1-ol:NAD+ oxidoreductase | cis-3-Chloro-2-propene-1-ol + NAD+ <-> cis-3-Chloroallyl aldehyde + H+ + NADH | cytosol | - | B572_RS04400 or B572_RS05395 or B572_RS06650 or WP_000864924.1 | -
Cephalosporin-C acetylhdrolase | Cephalosporin C + H2O <-> Acetate + Deacetylcephalosporin C + H+ | cytosol | - | WP_000213959.1 | -
Malonyl-CoA:3,4-dichloroaniline N-malonyltransferase | 3,4-Dichloroaniline + Malonyl-CoA <-> N-(3,4-Dichlorophenyl)-malonamate + CoA | cytosol | - | B572_RS04480 or WP_000200329.1 | -
5,6-dihydro-5-fluorouracil amidohydrolase | 5,6-Dihydro-5-fluorouracil + H2O <-> alpha-Fluoro-beta-ureidopropionic acid + H+ | cytosol | - | B572_RS23145 | -
5-deoxy-5-fluorocytidine aminohydrolase | 5-Deoxy-5-fluorocytidine + H2O + H+ <-> 5-Deoxy-5-fluorouridine + Ammonium | cytosol | - | B572_RS01115 | -
N-Formimino-L-aspartate iminohydrolase | H2O + N-Formimino-L-aspartate <-> N-Formyl-L-aspartate + Ammonium | cytosol | - | B572_RS01195 | -
ATP:5-fluorodeoxyuridine 5-phosphotransferase | 5-Fluorodeoxyuridine + ATP <-> 5-Fluorodeoxyuridine monophosphate + ADP | cytosol | - | WP_001173663.1 | -
5-fluoromuconolactone lyase (decyclizing) | 2-Fluoro-cis,cis-muconate + H+ <-> 5-Fluoromuconolactone | cytosol | - | WP_001129708.1 | -
ATP:5-fluorouridine 5-phosphotransferase | 5-Fluorouridine + ATP <-> 5-Fluorouridine monophosphate + ADP | cytosol | - | WP_000806780.1 or B572_RS14105 | -
5-fluorouridine monophosphate:diphosphate phospho-alpha-D-ribosyl-transferase | 5-Fluorouracil + H+ + 5-Phospho-alpha-D-ribose 1-diphosphate <-> 5-Fluorouridine monophosphate + Diphosphate | cytosol | - | B572_RS12330 or WP_000334204.1 | -
ATP:guanidinoethyyl-methyl-phosphate phosphotransferase | ATP + Guanidinoethyl methyl phosphate <-> ADP + H+ + N-Phosphoguanidinoethyl methyl phosphate | cytosol | - | B572_RS23275 or WP_000529555.1 | -
Trichloroethanol:NAD+ Oxidoreductase | Chloral Hydrate + H+ + NADH -> Trichloroethanol + H2O + NAD+ | cytosol | 1.1.1.1 | WP_000864924.1 or B572_RS06650 or B572_RS05395 or B572_RS04400 | -
4-Hydroxymethylsalicylaldehyde: NAD+ Oxidoreductase | 2-Hydroxy-4-hydroxymethyl-benzaldehyde + H2O + NAD+ <-> 4-Hydroxymethylsalicylate + 2 H+ + NADH | cytosol | - | B572_RS02560 or WP_000799940.1 or WP_001289141.1 | -
1-Hydroxy-2-naphthaldehyde: NAD+ Oxidoreductase | 1-Hydroxy-2-naphthaldehyde + H2O + NAD+ <-> 1-Hydroxy-2-naphthoate + 2 H+ + NADH | cytosol | - | B572_RS02560 or WP_000799940.1 or WP_001289141.1 | -
2-hydroxy-6-oxocyclohexane-1-carbonyl-CoA hydrolase (decyclizing) | 6-Oxo-2-hydroxycyclohexane-1-carboxyl-CoA + H2O <-> 3-Hydroxypimelyl-CoA + H+ | cytosol | - | B572_RS10090 or WP_000425488.1 | -
6-oxocyclohex-1-ene-1-carbonyl-CoA hydrolase (decyclizing) | 6-Ketoxycyclohex-1-ene-1-carboxyl-CoA + 2 H2O <-> 3-Hydroxypimelyl-CoA + H+ | cytosol | - | WP_001098914.1 or B572_RS09205 | -
4-hydroxy-5-phenyltetrahydro-1,3-oxazin-2-one:NAD+ oxidoreductase | 4-Hydroxy-5-phenyltetrahydro-1,3-oxazin-2-one + NAD+ <-> 5-Phenyl-1,3-oxazinane-2,4-dione + H+ + NADH | cytosol | - | B572_RS04400 or B572_RS05395 or B572_RS06650 or WP_000864924.1 | -
3-Isopropylbut-3-enoyl-CoA thioesterase | 3-Isopropylbut-3-enoyl-CoA + H2O <-> 3-Isopropylbut-3-enoic acid + CoA + 2 H+ | cytosol | - | B572_RS10090 or WP_000425488.1 | -
4-Isopropenyl-2-oxy-cyclohexanecarboxyl-CoA Hydrolase | 4-Isopropenyl-2-ketocyclohexane-1-carboxyl-CoA + H2O <-> 3-Isopropenylpimelyl-CoA + H+ | cytosol | - | B572_RS09205 or WP_001098914.1 | -
2-Ketocyclohexane-1-carboxyl-CoA Hydrolase | 2-Oxocyclohexane-1-carbonyl-CoA + H2O <-> 2 H+ + Pimeloyl-CoA | cytosol | - | B572_RS10090 or WP_000425488.1 | -
ATP:5-methyldeoxycytidine-5-phosphate phosphotransferase | ATP + Deoxy-5-methylcytidylate <-> 5-Methyldeoxycytidine diphosphate + ADP | cytosol | - | WP_000224567.1 | -
3-Methylsalicylaldehyde: NAD+ Oxidoreductase | H2O + 2-Hydroxy-3-methylbenzaldehyde + NAD+ <-> 3-Methylsalicylate + 2 H+ + NADH | cytosol | - | WP_001289141.1 or WP_000799940.1 or B572_RS02560 | -
1-Naphthaldehyde: NAD+ Oxidoreductase | 1-Naphthaldehyde + H2O + NAD+ <-> alpha-Naphthoic acid + 2 H+ + NADH | cytosol | - | B572_RS02560 or WP_001289141.1 or WP_000799940.1 | -
2-Naphthaldehyde: NAD+ Oxidoreductase | 2-Naphthaldehyde + H2O + NAD+ <-> beta-Naphthoic acid + 2 H+ + NADH | cytosol | - | B572_RS02560 or WP_001289141.1 or WP_000799940.1 | -
6-Oxo-2-hydroxy-7-(4-chlorophenyl)-3,8,8-trichloroocta-2E,4E,7E-trienoate hydrolase | 6-Oxo-2-hydroxy-7-(4-chlorophenyl)-3,8,8-trichloroocta-2E,4E,7E- trienoate + H2O <-> 2-(4-Chlorophenyl)-3,3-dichloropropenoate + H+ + 2-Hydroxy-3-chloropenta-2,4-dienoate | cytosol | - | WP_001098914.1 or B572_RS09205 | -
Penicillin hydrolase | H2O + Penicillin <-> H+ + Penicilloic acid | cytosol | - | B572_RS23145 | -
Penicillin G Hydrolase | H2O + Penicillin G -> Benzylpenicilloic acid + H+ | cytosol | - | B572_RS23145 | -
Paraoxon Hydrolase | H2O + Paraoxon <-> 4-nitrophenolate + Diethylphosphoric acid + H+ | cytosol | - | WP_001738048.1 or B572_RS01700 | -
Parathion Hydrolase | H2O + Parathion <-> 4-nitrophenolate + Diethylthiophosphoric acid + H+ | cytosol | - | B572_RS01700 or WP_001738048.1 | -
2-phenyl-1,3-propanediol monocarbamate:NAD+ oxidoreductase | 2-Phenyl-1,3-propanediol monocarbamate + NAD+ <-> 3-Carbamoyl-2-phenylpropionaldehyde + H+ + NADH | cytosol | - | WP_000864924.1 or B572_RS05395 or B572_RS06650 or B572_RS04400 | -
trans-3-Chloro-2-propene-1-ol:NAD+ oxidoreductase | NAD+ + trans-3-Chloro-2-propene-1-ol <-> H+ + NADH + trans-3-Chloroallyl aldehyde | cytosol | - | B572_RS05395 or B572_RS06650 or WP_000864924.1 or B572_RS04400 | -
6-thioinosine 5-monophosphate:NAD+ oxidoreductase | 6-Thioinosine 5-monophosphate + H2O + NAD+ <-> 6-Thioxanthine 5-monophosphate + H+ + NADH | cytosol | - | WP_000944174.1 | -
ATP:viomycin O-phosphotransferase | ATP + Viomycin <-> ADP + H+ + O-Phosphoviomycin | cytosol | - | WP_000002902.1 or B572_RS19640 | -

Genes: B572_RS05395, B572_RS06650, WP_000864924.1, B572_RS04400, WP_001289141.1, WP_000799940.1, B572_RS02560, WP_001129708.1, B572_RS10000, WP_001186146.1, B572_RS09995, WP_000781183.1, WP_000213959.1, B572_RS04480, WP_000200329.1, WP_000281718.1, B572_RS18785, B572_RS08400, B572_RS23145, B572_RS01115, B572_RS01195, WP_001173663.1, WP_000806780.1, B572_RS14105, B572_RS12330, WP_000334204.1, B572_RS23275, WP_000529555.1, WP_001098914.1, B572_RS09205, B572_RS10090, WP_000425488.1, WP_000224567.1, WP_001738048.1, B572_RS01700, WP_000944174.1, WP_000002902.1, B572_RS19640